Cardiolipin Biosynthesis CL(14:0/i-17:0/22:0/i-24:0) (SMP0634788)

Organism: Rattus norvegicus
Category: Metabolite Pathway / Metabolic
Propagated by homology from SMP0203883

Description
Cardiolipin (CL) is an important component of the inner mitochondrial membrane where it constitutes about 20% of the total lipid composition. It is essential for the optimal function of numerous enzymes that are involved in mitochondrial energy metabolism (Wikipedia). Cardiolipin biosynthesis occurs mainly in the mitochondria, but there also exists an alternative synthesis route for CDP-diacylglycerol that takes place in the endoplasmic reticulum. This second route may supplement this pathway. All membrane-localized enzymes are coloured dark green in the image. First, dihydroxyacetone phosphate (or glycerone phosphate) from glycolysis is used by the cytosolic enzyme glycerol-3-phosphate dehydrogenase [NAD(+)] to synthesize sn-glycerol 3-phosphate. Second, the mitochondrial outer membrane enzyme glycerol-3-phosphate acyltransferase esterifies an acyl-group to the sn-1 position of sn-glycerol 3-phosphate to form 1-acyl-sn-glycerol 3-phosphate (lysophosphatidic acid or LPA). Third, the enzyme 1-acyl-sn-glycerol-3-phosphate acyltransferase converts LPA into phosphatidic acid (PA or 1,2-diacyl-sn-glycerol 3-phosphate) by esterifying an acyl-group to the sn-2 position of the glycerol backbone. PA is then transferred to the inner mitochondrial membrane to continue cardiolipin synthesis. Fourth, magnesium-dependent phosphatidate cytidylyltransferase catalyzes the conversion of PA into CDP-diacylglycerol. Fifth, CDP-diacylglycerol--glycerol-3-phosphate 3-phosphatidyltransferase synthesizes phosphatidylglycerophosphate (PGP). Sixth, phosphatidylglycerophosphatase and protein-tyrosine phosphatase dephosphorylates PGP to form phosphatidylglycerol (PG). Last, cardiolipin synthase catalyzes the synthesis of cardiolipin by transferring a phosphatidyl group from a second CDP-diacylglycerol to PG. It requires a divalent metal cation cofactor.

References
PMID 15057822, PMID 22673903, PMID 15489334, PMID 15632090